One subsystem of Nitrobacter_winogradskyi_Nb-255_SEED_model (chaplenf/microBiome-v3.4), a genome-scale metabolic model of Nitrobacter winogradskyi: 10 reactions and 9 genes.
The model file names no subsystems; reactions are grouped by the subsystem or pathway that their identifiers have in BiGG, VMH, KEGG or MetaCyc, so a group may be only a fragment of its pathway.

1. ATP:NAD+ 2'-phosphotransferase, EC 2.7.1.23
   ATP + NAD -> NADP + ADP  (cytosol)
   Genes: peg.2204

2. L-aspartate oxidase, EC 1.4.3.16
   O2 + L-Aspartate -> H2O2 + H+ + Iminoaspartate  (cytosol)
   Genes: peg.2325

3. quinolinate synthase, EC 2.5.1.72
   Glycerone-phosphate + Iminoaspartate -> 2 H2O + Phosphate + H+ + Quinolinate  (cytosol)
   Genes: peg.2324

4. Nicotinate-nucleotide:pyrophosphate phosphoribosyltransferase, EC 2.4.2.19
   2 H+ + PRPP + Quinolinate -> CO2 + PPi + Nicotinate ribonucleotide  (cytosol)
   Genes: peg.2326

5. Nicotinate D-ribonucleotide phosphohydrolase, EC 3.1.3.5
   H2O + Nicotinate ribonucleotide -> Phosphate + H+ + Nicotinate D-ribonucleoside  (cytosol)

6. ATP:nicotinamide-nucleotide adenylyltransferase, EC 2.7.7.1
   ATP + Nicotinate ribonucleotide <-> PPi + Deamido-NAD  (cytosol)
   Genes: peg.137

7. Deamido-NAD+:L-glutamine amido-ligase (AMP-forming), EC 6.3.5.1
   H2O + ATP + L-Glutamine + Deamido-NAD -> NAD + PPi + AMP + L-Glutamate  (cytosol)
   Genes: peg.1987

8. Deamino-NAD+:ammonia ligase (AMP-forming), EC 6.3.1.5
   ATP + NH3 + Deamido-NAD -> NAD + PPi + AMP  (cytosol)
   Genes: peg.1987

9. ATP:nicotinamide-nucleotide adenylyltransferase, EC 2.7.7.1
   ATP + Nicotinamide ribonucleotide <-> NAD + PPi  (cytosol)
   Genes: peg.137

10. NADPH:NAD+ oxidoreductase (B-specific), EC 1.6.1.1
   NAD + NADPH <-> NADH + NADP  (cytosol)
   Genes: peg.1042 and peg.892 and peg.936

Genes: peg.1987, peg.137, peg.2204, peg.2325, peg.2326, peg.2324, peg.1042, peg.892, peg.936

Subsystem: Nicotinate and nicotinamide metabolism